AGORA2 Parabacteroides distasonis ATCC 8503: Purine catabolism
Organism: Parabacteroides distasonis ATCC 8503
10 reactions and 8 genes.
Reactions are grouped by the subsystem they have in other AGORA2 strains.

1. 5aizc decarboxylase, EC 4.1.1.21
   5-amino-1-(5-phospho-D-ribosyl)imidazole-4-carboxylate + H+ → 5-amino-1-(5-phospho-D-ribosyl)imidazole + CO2  (cytoplasm)
   Genes: 435591.18.peg.3218
   MetaNetX MNXR81638

2. adenosine hydrolase, EC 3.2.2.8
   Adenosine + H2O → Adenine + D-ribose  (cytoplasm)
   Genes: 435591.18.peg.1694
   MetaNetX MNXR68287

3. Purine-Nucleoside Phosphorylase (Deoxyadenosine), EC 2.4.2.1
   2-deoxyadenosine + phosphate ⇌ 2-Deoxy-D-ribose 1-phosphate + Adenine  (cytoplasm)
   Genes: 435591.18.peg.1117 or 435591.18.peg.2150
   Rhea 27745; KEGG R02557; MetaNetX MNXR103344

4. Purine-Nucleoside Phosphorylase (Deoxyguanosine), EC 2.4.2.1, 2.4.2.4
   Deoxyguanosine + phosphate ⇌ 2-Deoxy-D-ribose 1-phosphate + Guanine  (cytoplasm)
   Genes: 435591.18.peg.1117 or 435591.18.peg.2150
   Rhea 27741; KEGG R01969; MetaNetX MNXR103346

5. Purine-Nucleoside Phosphorylase (Deoxyinosine), EC 2.4.2.1, 2.4.2.4
   Deoxyinosine + phosphate ⇌ 2-Deoxy-D-ribose 1-phosphate + Hypoxanthine  (cytoplasm)
   Genes: 435591.18.peg.1117 or 435591.18.peg.2150
   Rhea 27753; KEGG R02748; MetaNetX MNXR103348

6. Purine-Nucleoside Phosphorylase (Inosine), EC 2.4.2.1, 2.4.2.15
   Inosine + phosphate ⇌ Hypoxanthine + alpha-D-Ribose 1-phosphate  (cytoplasm)
   Genes: 435591.18.peg.1117 or 435591.18.peg.2150
   Rhea 27649; KEGG R01863; MetaNetX MNXR103347

7. Purine-Nucleoside Phosphorylase (Guanosine), EC 2.4.2.1, 2.4.2.15
   Guanosine + phosphate ⇌ Guanine + alpha-D-Ribose 1-phosphate  (cytoplasm)
   Genes: 435591.18.peg.1117 or 435591.18.peg.2150
   Rhea 13236; KEGG R02147; MetaNetX MNXR103345

8. Guanine Deaminase, EC 3.5.4.3
   Guanine + H2O + H+ → Ammonium + Xanthine  (cytoplasm)
   Genes: 435591.18.peg.1157
   Rhea 14668; KEGG R01676; MetaNetX MNXR100464

9. xanthine phosphoribosyltransferase, EC 2.4.2.22, 2.4.2.8
   5-Phospho-alpha-D-ribose 1-diphosphate + Xanthine → Diphosphate + Xanthosine 5-phosphate  (cytoplasm)
   Genes: 435591.13.1486.peg
   KEGG R02142; MetaNetX MNXR105243

10. 5-Nucleotidase (IMP), EC 3.1.3.5, 3.1.3.99
   H2O + IMP → Inosine + phosphate  (cytoplasm)
   Genes: 435591.18.peg.1470 or 435591.18.peg.1831
   Rhea 27721; KEGG R01126; MetaNetX MNXR102030